One subsystem of Generic genome-scale metabolic model of Homo sapiens (vttresearch/Comp2GPR), a genome-scale metabolic model of Homo sapiens: 43 reactions and 39 genes.
The model file names no subsystems; reactions are grouped by the subsystem or pathway that their identifiers have in BiGG, VMH, KEGG or MetaCyc, so a group may be only a fragment of its pathway.

reaction | equation | compartment | EC | gene rule | PMID
Aldehyde Dehydrogenase (Pristanal, NAD) | 2(S)-pristanal + H2O + NAD+ => 2 H+ + NADH + (2S)-pristanic acid | cytosol | 1.2.1.- | ALDH3A2 | 11591435, 8528251
long-chain-fatty-acid-CoA ligase (lauric acid) | ATP + CoA + lauric acid => AMP + lauroyl-CoA + PPi | cytosol | 6.2.1.3 | ACSL4 or ACSBG1 or ACSL3 or ACSBG2 or SLC27A2 or ACSL1 or ACSL6 or ACSL5 | -
Palmitoyl-CoA hydrolase | H2O + palmitoyl-CoA => CoA + H+ + palmitate | cytosol | 3.1.2.2 | ACOT1 or ACOT7 or BAAT or ACOT13 or THEM4 | -
Fas180 | 3 H+ + malonyl-CoA + 2 NADPH + palmitate => CO2 + CoA + H2O + 2 NADP+ + stearate | cytosol | 2.7.1.91 | - | 22041191
Fatty-Acyl-Acp Hydrolase | H2O + Octadecanoyl-ACP (N-C18:0ACP) <=> [ACP] + H+ + stearate | cytosol | 3.1.2.14 | OLAH | 9159116
Fatty-Acyl-Acp Hydrolase | H2O + cis-octadec-11-enoyl-[ACP] (N-C18:1) <=> [ACP] + H+ + oleate | cytosol | 3.1.2.14 | OLAH | 9159116
Fatty-Acyl-Acp Hydrolase | H2O + linoleic acid ACP (all cis) <=> [ACP] + H+ + linoleate | cytosol | 3.1.2.14 | - | 9159116
Fatty-Acyl-Acp Hydrolase | H2O + linoelaidic acid ACP (all trans) <=> (6Z,9Z)-octadecadienoic acid + [ACP] + H+ | cytosol | 3.1.2.14 | - | 9159116
Fatty-Acyl-Acp Hydrolase | H2O + Octadecynoyl-ACP (N-C18:2ACP) <=> [ACP] + H+ + Octadecadienoate (N-C18:2) | cytosol | 3.1.2.14 | OLAH | 9159116
Hexacosanoyl-CoA hydrolase | H2O + hexacosanoyl-CoA => cerotic acid + CoA + H+ | cytosol | 3.1.2.2 | BAAT or ACOT6 | -
Linoleoyl-CoA hydrolase | H2O + linoleoyl-CoA => CoA + H+ + linoleate | cytosol | 3.1.2.2 | ACOT1 or ACOT7 or BAAT or ACOT13 or THEM4 | -
(7Z,10Z,13Z,16Z)-docosatetraenoyl-CoA hydrolase | (7Z,10Z,13Z,16Z)-docosatetraenoyl-CoA + H2O => adrenic acid + CoA + H+ | cytosol | 3.1.2.2 | BAAT or ACOT6 | -
Lecithin-Cholesterol Acyltransferase | cholesterol + PC-LD pool => 2-lysolecithin pool + cholesterol-ester pool | extracellular | 2.3.1.43 | LCAT | 11435418, 11966470
malonyl-CoA-acp transacylase, mitochondrial | [ACP] + malonyl-CoA <=> CoA + malonyl-[ACP] | mitochondria | 2.3.1.39 | MCAT | 12882974
peroxisomal acyl-CoA thioesterase | H2O + pristanoyl-CoA => CoA + H+ + (2S)-pristanic acid | peroxisome | 3.1.2.2 | ACOT2 | 10944470
peroxisomal acyl-CoA thioesterase | H2O + (3R)-phytanoyl-CoA => CoA + H+ + (3R)-phytanic acid | peroxisome | 3.1.2.2 | ACOT2 | 10944470
peroxisomal acyl-CoA thioesterase | (7Z,10Z,13Z,16Z)-docosatetraenoyl-CoA + H2O => adrenic acid + CoA + H+ | peroxisome | 4.1.1.65 | ACOT2 | 10944470
stearoyl-CoA 9-desaturase (palmitoyl-CoA) | H+ + NADPH + O2 + palmitoyl-CoA => 2 H2O + NADP+ + palmitoleoyl-CoA | cytosol | 1.14.19.1 | SCD or SCD5 | -
stearoyl-CoA 9-desaturase (stearoyl-CoA) | H+ + NADPH + O2 + stearoyl-CoA => 2 H2O + NADP+ + oleoyl-CoA | cytosol | 1.14.19.1 | SCD or SCD5 | -
Acetyl-CoA:carnitine O-acetyltransferase | CoA + O-acetylcarnitine <=> acetyl-CoA + L-carnitine | mitochondria | 2.3.1.7 | CRAT or CPT2 | 14598172, 2351134, 6361812, 8132483
4(R),8-dimethyl-nonanoyl-CoA to 4,8-dimethylnonanoylcarnitine conversion | 4(R),8-dimethyl-nonanoyl-CoA + L-carnitine <=> 4,8-dimethylnonanoylcarnitine + CoA | mitochondria | - | - | -
2,6-dimethylheptanoyl-carnitine to 2,6-dimethylheptanoyl-carnitine conversion | 2,6-dimethylheptanoyl-carnitine [cytosol] + L-carnitine [mitochondria] <=> 2,6-dimethylheptanoyl-carnitine [mitochondria] + L-carnitine [cytosol] | several | - | - | -
Acetyl-CoA:carnitine O-acetyltransferase | CoA + O-acetylcarnitine <=> acetyl-CoA + L-carnitine | endoplasmic reticulum | 2.3.1.7 | CRAT | 14598172, 2351134, 6361812, 8132483
long-chain-fatty-acid-CoA ligase (lauric acid) | ATP + CoA + lauric acid => AMP + lauroyl-CoA + PPi | endoplasmic reticulum | 6.2.1.3 | ACSL4 or ACSBG1 or ACSL3 or ACSBG2 or SLC27A2 or ACSL1 or ACSL6 or ACSL5 | -
Acetyl-CoA:carnitine O-acetyltransferase | CoA + O-acetylcarnitine <=> acetyl-CoA + L-carnitine | peroxisome | 2.3.1.7 | CRAT | 2351134, 12562770, 14598172, 2351134, 6361812, 8132483
Carnitine Dimethyl Nonanoyl Transferase, Revsible, Peroxisomal | L-carnitine + 4,8-dimethylnonanoyl-CoA <=> 4,8-dimethylnonanoylcarnitine + CoA | peroxisome | 2.3.1.7 | CROT or CRAT | 15464416, 7829107
acetyl-CoA C-acyltransferase (3-oxohexacosanoyl-CoA) | 3-oxohexacosanoyl-CoA + CoA => acetyl-CoA + tetracosanoyl-CoA | peroxisome | 2.3.1.16 | ACAA1 and MYO5B | 1679347
acetyl-CoA C-acyltransferase (3-oxooctadecanoyl-CoA) | 3-oxooctadecanoyl-CoA + CoA => acetyl-CoA + palmitoyl-CoA | peroxisome | 2.3.1.16 | ACAA1 and MYO5B | -
palmitoyl-CoA hydrolase | H2O + palmitoyl-CoA => CoA + H+ + palmitate | peroxisome | 3.1.2.2, 3.1.2.22 | ACOT7 or ACOT2 or PPT1 or BAAT or ACOT4 or ACOT1 or ACOT6 or PPT2 or EGFL8 | 10092594, 6151837
acyl-CoA oxidase (palmitoyl-CoA) | FAD + palmitoyl-CoA => (2E)-hexadecenoyl-CoA + FADH2 | peroxisome | 1.3.3.6 | ACOX3 or ACOX1 | 17603022, 6240978, 7876265
myristoyl-CoA:acetylCoA C-myristoyltransferase | 3-oxopalmitoyl-CoA + CoA => acetyl-CoA + myristoyl-CoA | peroxisome | 2.3.1.16 | ACAA1 and MYO5B | 10706581, 1121274, 1679347, 3194209, 6378901, 8241273
Lauroyl-CoA:acetyl-CoA C-acyltransferase | 3-oxotetradecanoyl-CoA + CoA => acetyl-CoA + lauroyl-CoA | peroxisome | 2.3.1.16 | ACAA1 and MYO5B | 1121274, 1679347, 3194209, 6378901, 8241273
Decanoyl-CoA:acetyl-CoA C-acyltransferase | 3-oxododecanoyl-CoA + CoA => acetyl-CoA + decanoyl-CoA | peroxisome | 2.3.1.16 | ACAA1 and MYO5B | 1121274, 1679347, 3194209, 6378901, 8241273
Octanoyl-CoA:acetyl-CoA C-acyltransferase | 3-oxodecanoyl-CoA + CoA => acetyl-CoA + octanoyl-CoA | peroxisome | 2.3.1.16 | ACAA1 or SCP2 | 1121274, 1679347, 3194209, 6378901, 8241273
3-cis-Dodecenoyl-CoA delta3-cis-delta2-trans-isomerase | (2E)-dodecenoyl-CoA <=> (3Z)-dodecenoyl-CoA | mitochondria | 5.3.3.8, 5.3.3.- | ECH1 or ECI1 or ECI2 | 8486162
3-cis-Dodecenoyl-CoA delta3-cis-delta2-trans-isomerase | (2E)-dodecenoyl-CoA <=> (5Z)-dodecenoyl-CoA | mitochondria | 5.3.3.8, 5.3.3.- | ECH1 or ECI1 or ECI2 | 8486162
3-cis-Dodecenoyl-CoA delta3-cis-delta2-trans-isomerase | (2E)-dodecenoyl-CoA <=> (3Z)-dodecenoyl-CoA | peroxisome | 5.3.3.8 | HADHA and EHHADH and ECI1 and ECI2 | 8486162
Formyl-CoA hydrolase | formyl-CoA + H2O => CoA + formate + H+ | peroxisome | - | - | 9166898
Formyl-CoA hydrolase | formyl-CoA + H2O => CoA + formate + H+ | cytosol | - | - | 9166898
malonyl-CoA carboxy-lyase (acetyl-CoA-forming) | H+ + malonyl-CoA => acetyl-CoA + CO2 | cytosol | 4.1.1.9 | MLYCD | 101148, 10455107, 15003260, 4180063, 4731972, 5578610, 9869665
malonyl-CoA carboxy-lyase (acetyl-CoA-forming) | H+ + malonyl-CoA => acetyl-CoA + CO2 | mitochondria | 4.1.1.9 | MLYCD | 101148, 10455107, 15003260, 4180063, 4731972, 5578610, 9869665
malonyl-CoA carboxy-lyase (acetyl-CoA-forming) | H+ + malonyl-CoA => acetyl-CoA + CO2 | peroxisome | 4.1.1.9 | MLYCD | 101148, 10455107, 15003260, 4180063, 4731972, 5578610, 9869665
MAR20051 | 2(S)-pristanal + H2O + NAD+ => 2 H+ + NADH + pristanic acid | endoplasmic reticulum | 1.2.1.- | ALDH3A2 | -

Subsystem: Fatty Acid Metabolism